Valine, leucine and isoleucine degradation in Aquifex aeolicus (strain VF5)
Subsystem of Path2Models BMID000000141549, a genome-scale metabolic model of Aquifex aeolicus (strain VF5). It holds 12 reactions and 12 genes.
The model assigns no subsystems; reactions are grouped by the KEGG pathway of their KEGG reaction, so a group may be only a fragment of its pathway. Arrows are two-way because the pipeline did not curate directions.

- H2O + L-isoleucine zwitterion + dioxygen ⇌ NH4(+) + hydrogen peroxide + (S)-3-methyl-2-oxovalerate in the intracellular. L-Isoleucine:oxygen oxidoreductase (deaminating) (EC 1.4.3.2), encoded by aq_1893.
- 2-oxoglutarate + L-isoleucine zwitterion ⇌ (S)-3-methyl-2-oxovalerate + L-glutamate in the intracellular. L-Isoleucine:2-oxoglutarate aminotransferase (EC 2.6.1.42, 2.6.1.67), encoded by aq_1893 or MetaCyc_GJBH_1356_MONOMER.
- 2 H(+) + (S)-3-methyl-2-oxovalerate + Thiamine diphosphate ⇌ CO(2) + 2-Methyl-1-hydroxybutyl-TPP in the intracellular. R07603 (EC 1.2.4.4), encoded by aq_736.
- H(+) + [Dihydrolipoyllysine-residue (2-methylpropanoyl)transferase] S-(2-methylbutanoyl)dihydrolipoyllysine + Thiamine diphosphate ⇌ 2-Methyl-1-hydroxybutyl-TPP + Enzyme N6-(lipoyl)lysine in the intracellular. R07604 (EC 1.2.4.4), encoded by aq_736.
- H(+) + NADH(2-) + Enzyme N6-(lipoyl)lysine ⇌ dihydrolipoylprotein + NAD(+) in the intracellular. enzyme N6-(dihydrolipoyl)lysine:NAD+ oxidoreductase (EC 1.8.1.4), encoded by aq_736 or aq_1167 or aq_1168 or aq_1169 or aq_1195 or aq_1196 or aq_1200.
- dihydrolipoylprotein + 2-methylbutanoyl-CoA ⇌ CoA + [Dihydrolipoyllysine-residue (2-methylpropanoyl)transferase] S-(2-methylbutanoyl)dihydrolipoyllysine in the intracellular. (S)-2-methylbutanoyl-CoA:enzyme N6-(dihydrolipoyl)lysine S-(2-methylbutanoyl)transferase (EC 2.3.1.168), encoded by aq_736.
- H2O + NAD(+) + (S)-methylmalonate semialdehyde ⇌ 2 H(+) + NADH(2-) + methylmalonate(2-) in the intracellular. (S)-Methylmalonate semialdehyde:NAD+ oxidoreductase (EC 1.2.1.3), encoded by aq_186.
- 3-hydroxy-2-isobutyrate + NAD(+) ⇌ H(+) + NADH(2-) + (S)-methylmalonate semialdehyde in the intracellular. 3-Hydroxy-2-methylpropanoate:NAD+ oxidoreductase (EC 1.1.1.31, 1.1.1.35), encoded by aq_038 or MetaCyc_GJBH_29_MONOMER.
- H(+) + NADH(2-) + NH4(+) + 4-methyl-2-oxopentanoate ⇌ L-leucine zwitterion + H2O + NAD(+) in the intracellular. L-leucine:NAD+ oxidoreductase (deaminating) (EC 1.4.1.9), encoded by aq_1893.
- 4-methyl-2-oxopentanoate + L-glutamate ⇌ L-leucine zwitterion + 2-oxoglutarate in the intracellular. L-Leucine:2-oxoglutarate aminotransferase (EC 2.6.1.42, 2.6.1.6, 2.6.1.67), encoded by aq_1893 or MetaCyc_GJBH_1356_MONOMER.
- 3-methyl-2-oxobutanoate + L-glutamate ⇌ L-valine zwitterion + 2-oxoglutarate in the intracellular. L-Valine:2-oxoglutarate aminotransferase (EC 2.6.1.42, 2.6.1.6), encoded by aq_1893 or MetaCyc_GJBH_1356_MONOMER.
- H(+) + NADH(2-) + NH4(+) + 3-methyl-2-oxobutanoate ⇌ L-valine zwitterion + H2O + NAD(+) in the intracellular. L-Valine:NAD+ oxidoreductase(deaminating) (EC 1.4.1.23, 1.4.1.9), encoded by aq_1893.